# Cardiolipin Biosynthesis CL(18:1(9Z)/20:3(11Z,14Z,17Z)/18:1(9Z)/20:5(5Z,8Z,11Z,14Z,17Z)) (SMP0292844, PW298469)

Organism: Mus musculus
Category: Metabolite Pathway / Metabolic
Propagated by homology from PW217098

## Summary
Cardiolipin (CL) is an important component of the inner mitochondrial membrane where it constitutes about 20% of the total lipid composition. It is essential for the optimal function of numerous enzymes that are involved in mitochondrial energy metabolism (Wikipedia). Cardiolipin biosynthesis occurs mainly in the mitochondria, but there also exists an alternative synthesis route for CDP-diacylglycerol that takes place in the endoplasmic reticulum. This second route may supplement this pathway. All membrane-localized enzymes are coloured dark green in the image. First, dihydroxyacetone phosphate (or glycerone phosphate) from glycolysis is used by the cytosolic enzyme glycerol-3-phosphate dehydrogenase [NAD(+)] to synthesize sn-glycerol 3-phosphate. Second, the mitochondrial outer membrane enzyme glycerol-3-phosphate acyltransferase esterifies an acyl-group to the sn-1 position of sn-glycerol 3-phosphate to form 1-acyl-sn-glycerol 3-phosphate (lysophosphatidic acid or LPA). Third, the enzyme 1-acyl-sn-glycerol-3-phosphate acyltransferase converts LPA into phosphatidic acid (PA or 1,2-diacyl-sn-glycerol 3-phosphate) by esterifying an acyl-group to the sn-2 position of the glycerol backbone. PA is then transferred to the inner mitochondrial membrane to continue cardiolipin synthesis. Fourth, magnesium-dependent phosphatidate cytidylyltransferase catalyzes the conversion of PA into CDP-diacylglycerol. Fifth, CDP-diacylglycerol--glycerol-3-phosphate 3-phosphatidyltransferase synthesizes phosphatidylglycerophosphate (PGP). Sixth, phosphatidylglycerophosphatase and protein-tyrosine phosphatase dephosphorylates PGP to form phosphatidylglycerol (PG). Last, cardiolipin synthase catalyzes the synthesis of cardiolipin by transferring a phosphatidyl group from a second CDP-diacylglycerol to PG. It requires a divalent metal cation cofactor.

## Reactions among these elements
1. Dihydroxyacetone phosphate + NADH => Glycerol 3-phosphate + NAD; catalyst: Glycerol-3-phosphate dehydrogenase [NAD(+)], cytoplasmic (Gpd1)
2. Oleoyl-CoA + Glycerol 3-phosphate => Coenzyme A + LysoPA(18:1(9Z)/0:0); catalyst: Glycerol-3-phosphate acyltransferase (Gpam), glycerol-3-phosphate acyltransferase

## Proteins
Glycerol-3-phosphate dehydrogenase [NAD(+)], cytoplasmic (Gpd1, P13707); Glycerol-3-phosphate dehydrogenase [NAD(+)], cytoplasmic (Gpd1, Q5DTS5); 1-Acyl-sn-glycerol-3-phosphate acyltransferase epsilon (Agpat5, Q9D1E8); 1-acyl-sn-glycerol-3-phosphate acyltransferase epsilon (Agpat5, Q8CGN6); Phosphatidate cytidylyltransferase 2 (Cds2, Q99L43); Phosphatidate cytidylyltransferase 2 (Cds2, Q6NSU1); CDP-diacylglycerol--glycerol-3-phosphate 3-phosphatidyltransferase, mitochondrial (Pgs1, Q8BHF7); CDP-diacylglycerol--glycerol-3-phosphate 3-phosphatidyltransferase, mitochondrial (Pgs1, Q8R4R7); Phosphatidylglycerophosphatase and protein-tyrosine phosphatase 1 (Ptpmt1, Q66GT5); Phosphatidylglycerophosphatase and protein-tyrosine phosphatase 1 (Ptpmt1, Q9D622); Glycerol-3-phosphate acyltransferase; Cardiolipin synthase

## Genes in the diagram
Gpam, Crls1

## Metabolites
CDP-DG(18:1(9Z)/20:5(5Z,8Z,11Z,14Z,17Z)); Coenzyme A; Cytidine monophosphate; Cytidine triphosphate; Dihydroxyacetone phosphate; Eicosatrienoyl-CoA; Glycerol 3-phosphate; Hydrogen Ion; LysoPA(18:1(9Z)/0:0); NAD; NADH; Oleoyl-CoA; PG(16:0/16:0); Phosphate; Pyrophosphate; Water

## References
PMID 3027100, PMID 3755721, PMID 3015943, PMID 1721057, PMID 16682971, PMID 16141072